One subsystem of Gut microbiome atlas model msp_0076, a genome-scale metabolic model of Blautia wexlerae (metagenomic species pangenome msp_0076): 19 reactions.
The model file names no subsystems; reactions are grouped by the subsystem or pathway that their identifiers have in BiGG, VMH, KEGG or MetaCyc, so a group may be only a fragment of its pathway.

1. L-Serine hydro-lyase (adding indoleglycerol-phosphate), EC 4.2.1.20
   L-Serine + indol => H2O + L-Tryptophan  (cytosol)

2. L-Arogenate hydro-lyase (decarboxylating), EC 4.2.1.51, 4.2.1.91
   H+ + Pretyrosine => H2O + CO2 + L-Phenylalanine  (cytosol)

3. L-Aspartate:2-oxoglutarate aminotransferase, EC 2.6.1.57, 2.6.1.78
   Oxaloacetate + Pretyrosine <=> L-Aspartate + Prephenate  (cytosol)

4. Prephenate hydro-lyase (decarboxylating), EC 4.2.1.51, 4.2.1.91
   H+ + Prephenate => H2O + CO2 + Phenylpyruvate  (cytosol)

5. Prephenate:NAD+ oxidoreductase(decarboxylating), EC 1.3.1.12, 1.3.1.43, 1.3.1.52
   NAD + Prephenate => NADH + CO2 + p-hydroxyphenylpyruvate  (cytosol)

6. Phosphoenolpyruvate:D-erythrose-4-phosphate, EC 2.5.1.54, 4.1.2.15
   H2O + Phosphoenolpyruvate + D-Erythrose4-phosphate => Phosphate + H+ + DAHP  (cytosol)

7. 2-Dehydro-3-deoxy-D-arabino-heptonate 7-phosphate phosphate-lyase, EC 4.2.3.4, 4.6.1.3
   DAHP => Phosphate + H+ + 5-Dehydroquinate  (cytosol)

8. 3-Dehydroquinate hydro-lyase, EC 4.2.1.10
   5-Dehydroquinate => H2O + 3-Dehydroshikimate  (cytosol)

9. Shikimate:NADP+ 5-oxidoreductase, EC 1.1.1.25, 1.1.1.282
   NADP + Shikimate <=> NADPH + H+ + 3-Dehydroshikimate  (cytosol)

10. (1S,2R)-1-C-(indol-3-yl)glycerol 3-phosphate, EC 4.1.2.8, 4.2.1.20
   Glyceraldehyde3-phosphate + indol => Indoleglycerol phosphate  (cytosol)

11. ATP:shikimate 3-phosphotransferase, EC 2.7.1.71
   ATP + Shikimate => ADP + 3-phosphoshikimate  (cytosol)

12. Phosphoenolpyruvate:3-phosphoshikimate, EC 2.5.1.19
   Phosphoenolpyruvate + 3-phosphoshikimate <=> Phosphate + H+ + 5-O--1-Carboxyvinyl-3-phosphoshikimate  (cytosol)

13. 5-O-(1-Carboxyvinyl)-3-phosphoshikimate phosphate-lyase, EC 4.2.3.5
   5-O--1-Carboxyvinyl-3-phosphoshikimate => Phosphate + H+ + Chorismate  (cytosol)

14. Chorismate pyruvate-lyase (amino-accepting), EC 4.1.3.27
   NH3 + Chorismate => H2O + Pyruvate + H+ + Anthranilate  (cytosol)

15. N-(5-Phospho-D-ribosyl)anthranilate:pyrophosphate, EC 2.4.2.18
   Anthranilate + PRPP => PPi + N-5-phosphoribosyl-anthranilate  (cytosol)

16. N-(5-Phospho-beta-D-ribosyl)anthranilate ketol-isomerase, EC 5.3.1.24
   N-5-phosphoribosyl-anthranilate <=> 1-(2-carboxyphenylamino)-1-deoxyribulose 5-phosphate  (cytosol)

17. 1-(2-Carboxyphenylamino)-1-deoxy-D-ribulose-5-phosphate, EC 4.1.1.48
   H+ + 1-(2-carboxyphenylamino)-1-deoxyribulose 5-phosphate => H2O + CO2 + Indoleglycerol phosphate  (cytosol)

18. Chorismate pyruvate-lyase (amino-accepting), EC 4.1.3.27
   L-Glutamine + Chorismate => Pyruvate + L-Glutamate + H+ + Anthranilate  (cytosol)

19. Chorismate pyruvatemutase, EC 5.4.99.5
   Chorismate => Prephenate  (cytosol)

Subsystem: Phenylalanine, tyrosine and tryptophan biosynthesis